One subsystem of AGORA2 Klebsiella pneumoniae subsp pneumoniae WGLW5, a genome-scale metabolic model of Klebsiella pneumoniae subsp pneumoniae WGLW5, version 2.01: 4 reactions.
Reactions are grouped by the subsystem they have in other AGORA2 strains.

reaction | equation | compartment | EC | gene rule | PMID
Benzoate Transport (Diffusion), periplasmatic | benzoate [periplasm] <=> benzoate [cytoplasm] | several | - | - | -
Mucolactone diffusion extracellular to periplasm | mucolactone [extracellular] <=> mucolactone [periplasm] | several | - | - | -
Mucolactone transport in via proton symport reversible periplasmatic | H+ [periplasm] + mucolactone [periplasm] <=> H+ [cytoplasm] + mucolactone [cytoplasm] | several | - | - | -
Trimethylamine N-oxide transport via proton symport, reversible, periplasmatic | H+ [periplasm] + Trimethylamine N-oxide [periplasm] <=> H+ [cytoplasm] + Trimethylamine N-oxide [cytoplasm] | several | - | - | -

Subsystem: Transport